Cardiolipin Biosynthesis CL(a-13:0/a-25:0/i-18:0/i-24:0) (SMP0045167, PW046071)

Organism: Homo sapiens
Category: Disease

Summary:
Cardiolipin (CL) is an important component of the inner mitochondrial membrane where it constitutes about 20% of the total lipid composition. It is essential for the optimal function of numerous enzymes that are involved in mitochondrial energy metabolism. (Wikipedia) Cardiolipin biosynthesis occurs mainly in the mitochondria, but there also exists an alternative synthesis route for CDP-diacylglycerol that takes place in the endoplasmic reticulum. This second route may supplement this pathway. All membrane-localized enzymes are coloured dark green in the image. First, dihydroxyacetone phosphate (or glycerone phosphate) from glycolysis is used by the cytosolic enzyme glycerol-3-phosphate dehydrogenase [NAD(+)] to synthesize sn-glycerol 3-phosphate. Second, the mitochondrial outer membrane enzyme glycerol-3-phosphate acyltransferase esterifies an acyl-group to the sn-1 position of sn-glycerol 3-phosphate to form 1-acyl-sn-glycerol 3-phosphate (lysophosphatidic acid or LPA). Third, the enzyme 1-acyl-sn-glycerol-3-phosphate acyltransferase converts LPA into phosphatidic acid (PA or 1,2-diacyl-sn-glycerol 3-phosphate) by esterifying an acyl-group to the sn-2 position of the glycerol backbone. PA is then transferred to the inner mitochondrial membrane to continue cardiolipin synthesis. Fourth, magnesium-dependent phosphatidate cytidylyltransferase catalyzes the conversion of PA into CDP-diacylglycerol. Fifth, CDP-diacylglycerol--glycerol-3-phosphate 3-phosphatidyltransferase synthesizes phosphatidylglycerophosphate (PGP). Sixth, phosphatidylglycerophosphatase and protein-tyrosine phosphatase dephosphorylates PGP to form phosphatidylglycerol (PG). Last, cardiolipin synthase catalyzes the synthesis of cardiolipin by transferring a phosphatidyl group from a second CDP-diacylglycerol to PG. It requires a divalent metal cation cofactor. Newly synthesized cardiolipins undergo remodeling, a process carried out by the enzyme tafazzin. A mutated tafazzin gene disrupts this post-synthetic remodeling and causes Barth syndrome (BTHS), an X-linked human disease (PMID: 16973164). BTHS patients seem to lack acyl specificity and consequently, many potential cardiolipin species can exist (PMID: 16226238).

Steps:
1. NADH + Dihydroxyacetone phosphate + Hydrogen Ion => NAD + Glycerol 3-phosphate; catalysed by Glycerol-3-phosphate dehydrogenase [NAD(+)], cytoplasmic (GPD1)
2. Anteisotridecanoyl-CoA + Glycerol 3-phosphate => Coenzyme A + LPA(a-13:0/0:0); catalysed by Glycerol-3-phosphate acyltransferase 1, mitochondrial (GPAM)
3. Anteisopentacosanoyl-CoA + LPA(a-13:0/0:0) => Coenzyme A + PA(a-13:0/a-25:0); catalysed by 1-acyl-sn-glycerol-3-phosphate acyltransferase epsilon (AGPAT5)
4. Cytidine triphosphate + PA(a-13:0/a-25:0) => CDP-DG(a-13:0/a-25:0) + Pyrophosphate; catalysed by Phosphatidate cytidylyltransferase 2 (CDS2); EC 2.7.7.41
5. CDP-DG(a-13:0/a-25:0) + Glycerol 3-phosphate => PGP(a-13:0/a-25:0) + Cytidine monophosphate; catalysed by CDP-diacylglycerol--glycerol-3-phosphate 3-phosphatidyltransferase, mitochondrial (PGS1); EC 2.7.8.5
6. PGP(a-13:0/a-25:0) + Water => PG(a-13:0/a-25:0) + Phosphate; catalysed by Phosphatidylglycerophosphatase and protein-tyrosine phosphatase 1 (PTPMT1)
7. CDP-DG(i-18:0/i-24:0) + PG(a-13:0/a-25:0) => Cytidine monophosphate + CL(a-13:0/a-25:0/i-18:0/i-24:0); catalysed by Cardiolipin synthase (CRLS1)

Linked pathways:
Glycolysis via Dihydroxyacetone phosphate

Proteins:
Phosphatidate cytidylyltransferase 2 (CDS2, O95674); Cardiolipin synthase (CRLS1, Q9UJA2); CDP-diacylglycerol--glycerol-3-phosphate 3-phosphatidyltransferase, mitochondrial (PGS1, Q32NB8); Glycerol-3-phosphate acyltransferase 1, mitochondrial (GPAM, Q9HCL2); Glycerol-3-phosphate dehydrogenase [NAD(+)], cytoplasmic (GPD1, P21695); Phosphatidylglycerophosphatase and protein-tyrosine phosphatase 1 (PTPMT1, Q8WUK0); 1-acyl-sn-glycerol-3-phosphate acyltransferase epsilon (AGPAT5, Q9NUQ2)

Metabolites:
Anteisopentacosanoyl-CoA; Anteisotridecanoyl-CoA; CDP-DG(a-13:0/a-25:0); CDP-DG(i-18:0/i-24:0); CL(a-13:0/a-25:0/i-18:0/i-24:0); Coenzyme A; Cytidine monophosphate; Cytidine triphosphate; Dihydroxyacetone phosphate; Glycerol 3-phosphate; Hydrogen Ion; LPA(a-13:0/0:0); NAD; NADH; PA(a-13:0/a-25:0); PG(a-13:0/a-25:0); PGP(a-13:0/a-25:0); Phosphate; Pyrophosphate; Water

References:
PMID 16678169, PMID 21173190, PMID 22409430, PMID 18238778, PMID 16460752, PMID 24549054, PMID 7772607, PMID 14702039, PMID 17974005